Quorum sensing - Labrenzia sp. VG12
KEGG pathway labr02024
Organism: Labrenzia sp. VG12 (Prokaryotes > Bacteria > Alphaproteobacteria > Labrenzia)
Genes are placed on KEGG's reference pathway by orthology. The organism may not use every step.
Class: Cellular Processes > Cellular community - prokaryotes

Quorum sensing (QS) is a regulatory system that allows bacteria to share information about cell density and adjust gene expression accordingly. All QS bacteria produce and release chemical signal molecules called autoinducers (AIs) that increase in concentration as a function of cell density. The most commonly studied AIs belong to one of the following three categories: acylated homoserine lactones, also referred to as AI-1, used by Gram-negative bacteria; peptide signals, used by Gram-positive bacteria; and AI-2, used by both Gram-negative and Gram-positive bacteria. QS can be divided into at least 4 steps: production of AIs by the bacterial cell; release of AIs, either actively or passively, into the surrounding environment; recognition of AIs by specific receptors; and leading to changes in gene regulation once they exceed a threshold concentration. The processes controlled by QS include virulence, competence, conjugation, antibiotic production, motility, sporulation, and biofilm formation.

[Interactions and regulation (reference wiring, genes placed by orthology)]
* CHH27_11850 [crp]/CHH27_25260 [crp] induces expression of CHH27_02995 [zur].

[Genes]
* CHH27_25380: sigma-54-dependent Fis family transcriptional regulator [K10912]
* CHH27_06125: RNA-binding protein Hfq [K03666]
* CHH27_02800: 3-deoxy-7-phosphoheptulonate synthase class II [K01626; EC 2.5.1.54]
* CHH27_11070: phenazine biosynthesis protein PhzF [K06998; EC 5.3.3.17]
* CHH27_14735: hypothetical protein [K06998; EC 5.3.3.17]
* CHH27_18530: glutamate decarboxylase [K01580; EC 4.1.1.15]
* CHH27_18525: amino acid permease [K20265]
* CHH27_27480: antibiotic biosynthesis monooxygenase [K11530; EC 5.3.1.32]
* CHH27_00085: antibiotic biosynthesis monooxygenase [K11530; EC 5.3.1.32]
* CHH27_17675: potassium transporter Trk [K02055]
* CHH27_21040: spermidine/putrescine ABC transporter substrate-binding protein [K02055]
* CHH27_03270: ABC transporter substrate-binding protein [K02055]
* CHH27_17670: spermidine/putrescine ABC transporter permease [K02053]
* CHH27_21050: polyamine ABC transporter permease [K02053]
* CHH27_03260: ABC transporter permease [K02053]
* CHH27_17665: spermidine/putrescine ABC transporter permease [K02054]
* CHH27_21045: ABC transporter permease [K02054]
* CHH27_03265: ABC transporter permease [K02054]
* CHH27_21035: spermidine/putrescine ABC transporter ATP-binding protein [K02052]
* CHH27_03275: Fe3+/spermidine/putrescine ABC transporter ATP-binding protein [K02052]
* CHH27_17660: ABC transporter ATP-binding protein [K02052]
* CHH27_01650: ABC transporter substrate-binding protein [K01999]
* CHH27_08530: branched chain amino acid ABC transporter substrate-binding protein [K01999]
* CHH27_24430: ABC transporter substrate-binding protein [K01999]
* CHH27_24665: amino acid ABC transporter substrate-binding protein [K01999]
* CHH27_27245: amino acid ABC transporter substrate-binding protein [K01999]
* CHH27_14950: ABC transporter substrate-binding protein [K01999]
* CHH27_15130: ABC transporter permease [K01999]
* CHH27_16460: ABC transporter permease [K01999]
* CHH27_03590: ABC transporter substrate-binding protein [K01999]
* CHH27_04455: branched-chain amino acid ABC transporter substrate-binding protein [K01999]
* CHH27_01655: branched-chain amino acid ABC transporter permease [K01997]
* CHH27_24415: branched-chain amino acid ABC transporter permease [K01997]
* CHH27_24655: amino acid ABC transporter permease [K01997]
* CHH27_15115: branched-chain amino acid ABC transporter permease [K01997]
* CHH27_16470: branched-chain amino acid ABC transporter permease [K01997]
* CHH27_27260: amino acid ABC transporter permease [K01997]
* CHH27_04460: branched-chain amino acid ABC transporter permease [K01997]
* CHH27_16465: branched-chain amino acid ABC transporter permease [K01998]
* CHH27_01660: branched-chain amino acid ABC transporter permease [K01998]
* CHH27_15110: branched-chain amino acid ABC transporter permease [K01998]
* CHH27_24410: branched-chain amino acid ABC transporter permease [K01998]
* CHH27_24660: branched-chain amino acid ABC transporter permease [K01998]
* CHH27_27265: branched-chain amino acid ABC transporter permease [K01998]
* CHH27_01665: ABC transporter ATP-binding protein [K01995]
* CHH27_24425: ABC transporter ATP-binding protein [K01995]
* CHH27_24645: ABC transporter ATP-binding protein [K01995]
* CHH27_27250: ABC transporter ATP-binding protein [K01995]
* CHH27_15125: ABC transporter ATP-binding protein [K01995]
* CHH27_16475: ABC transporter ATP-binding protein [K01995]
* CHH27_04470: ABC transporter ATP-binding protein [K01995]
* CHH27_16455: ABC transporter ATP-binding protein [K01996]
* CHH27_04475: ABC transporter ATP-binding protein [K01996]
* CHH27_01670: ABC transporter ATP-binding protein [K01996]
* CHH27_15120: ABC transporter ATP-binding protein [K01996]
* CHH27_24420: ABC transporter ATP-binding protein [K01996]
* CHH27_24650: ABC transporter ATP-binding protein [K01996]
* CHH27_27255: ABC transporter ATP-binding protein [K01996]
* CHH27_05465: hypothetical protein [K20276]
* CHH27_23070: hypothetical protein [K20276]
* CHH27_10515: dicarboxylate--CoA ligase PimA [K01897; EC 6.2.1.3]
* CHH27_16480: long-chain fatty acid--CoA ligase [K01897; EC 6.2.1.3]
* CHH27_11850: hypothetical protein [K10914]
* CHH27_25260: cyclic nucleotide-binding protein [K10914]
* CHH27_02995: transcriptional repressor [K09823]
* ribD (CHH27_02265): riboflavin biosynthesis protein RibD [K11752; EC 3.5.4.26, 1.1.1.193]
* CHH27_00335: ABC transporter substrate-binding protein [K15580]
* CHH27_00340: ABC transporter [K15581]
* CHH27_00345: peptide ABC transporter permease [K15582]
* CHH27_00350: microcin ABC transporter ATP-binding protein [K10823]
* CHH27_01370: ABC transporter substrate-binding protein [K02035]
* CHH27_01535: ABC transporter substrate-binding protein [K02035]
* CHH27_05740: ABC transporter substrate-binding protein [K02035]
* CHH27_01015: peptide ABC transporter substrate-binding protein [K02035]
* CHH27_08775: ABC transporter substrate-binding protein [K02035]
* CHH27_26235: ABC transporter substrate-binding protein [K02035]
* CHH27_13965: peptide ABC transporter substrate-binding protein [K02035]
* CHH27_12465: peptide ABC transporter substrate-binding protein [K02035]
* CHH27_13415: peptide ABC transporter substrate-binding protein [K02035]
* CHH27_11975: peptide ABC transporter substrate-binding protein [K02035]
* CHH27_17020: peptide ABC transporter substrate-binding protein [K02035]
* CHH27_20225: ABC transporter substrate-binding protein [K02035]
* CHH27_02405: peptide ABC transporter substrate-binding protein [K02035]
* CHH27_01365: glutathione ABC transporter permease GsiC [K02033]
* CHH27_01540: peptide ABC transporter [K02033]
* CHH27_01020: ABC transporter permease [K02033]
* CHH27_26230: ABC transporter permease [K02033]
* CHH27_13960: ABC transporter permease [K02033]
* CHH27_13420: ABC transporter permease [K02033]
* CHH27_11990: amino acid ABC transporter permease [K02033]
* CHH27_17015: ABC transporter permease [K02033]
* CHH27_20220: ABC transporter permease [K02033]
* CHH27_02395: peptide ABC transporter permease [K02033]
* CHH27_01545: peptide ABC transporter permease [K02034]
* CHH27_26225: peptide ABC transporter permease [K02034]
* CHH27_01025: peptide ABC transporter permease [K02034]
* CHH27_13955: ABC transporter permease [K02034]
* CHH27_13425: ABC transporter permease [K02034]
* CHH27_17010: nickel ABC transporter permease [K02034]
* CHH27_20215: ABC transporter permease [K02034]
* CHH27_02390: D-ala-D-ala transporter subunit [K02034]
* CHH27_01360: peptide ABC transporter permease [K02031]
* CHH27_11995: sodium:proton antiporter [K02034]
* CHH27_11980: hypothetical protein [K02031]
* CHH27_01550: microcin ABC transporter ATP-binding protein [K02031]
* CHH27_01010: ABC transporter ATP-binding protein [K02031]
* CHH27_26220: methionine ABC transporter ATP-binding protein [K02031]
* CHH27_13950: ABC transporter [K02031]
* CHH27_13430: methionine ABC transporter ATP-binding protein [K02031]
* CHH27_20210: ABC transporter ATP-binding protein [K02031]
* CHH27_02385: peptide ABC transporter ATP-binding protein [K02031]
* CHH27_17005: methionine ABC transporter ATP-binding protein [K02031]
* CHH27_17000: peptide ABC transporter ATP-binding protein [K02032]
* CHH27_24530: membrane protein insertase YidC [K03217]
* CHH27_07970: preprotein translocase subunit SecE [K03073]
* CHH27_06365: preprotein translocase subunit SecG [K03075]
* CHH27_07800: preprotein translocase subunit SecY [K03076]
* yajC (CHH27_05340): preprotein translocase subunit YajC [K03210]
* CHH27_17250: preprotein translocase subunit SecA [K03070; EC 7.4.2.8]
* CHH27_18985: signal recognition particle-docking protein FtsY [K03110]
* CHH27_19800: protein-export chaperone SecB [K03071]
* CHH27_19445: signal recognition particle protein [K03106; EC 3.6.5.4]
